fluoroacetate and fluorothreonine biosynthesis in an organism or community that the file does not name
Subsystem of filtered-Reactions.tbl (DriesClose/Validation-PaRMMoSaHN), a genome-scale metabolic model of an organism or community that the file does not name. It holds 11 reactions and 2 genes.

- Phosphate + Adenosine <-> Adenine + Ribose 1-phosphate in the cytosol. Adenosine:phosphate alpha-D-ribosyltransferase (EC 2.4.2.1), encoded by KDHFCO_08290.
- Phosphate + Deoxyadenosine <-> Adenine + deoxyribose-1-phosphate in the cytosol. Deoxyadenosine:orthophosphate ribosyltransferase (EC 2.4.2.1), encoded by KDHFCO_08290.
- Phosphate + Deoxyguanosine <-> Guanine + deoxyribose-1-phosphate in the cytosol. Deoxyguanosine:orthophosphate ribosyltransferase (EC 2.4.2.2, 2.4.2.4), encoded by KDHFCO_05560 or KDHFCO_08290.
- Phosphate + Guanosine <-> Ribose 1-phosphate + Guanine in the cytosol. guanosine:phosphate alpha-D-ribosyltransferase (EC 2.4.2.1), encoded by KDHFCO_08290.
- Phosphate + Inosine <-> Ribose 1-phosphate + HYXN in the cytosol. inosine:phosphate alpha-D-ribosyltransferase (EC 2.4.2.1), encoded by KDHFCO_08290.
- Phosphate + Deoxyinosine <-> HYXN + deoxyribose-1-phosphate in the cytosol. Deoxyinosine:orthophosphate ribosyltransferase (EC 2.4.2.2, 2.4.2.4), encoded by KDHFCO_05560 or KDHFCO_08290.
- Phosphate + Deoxyuridine <-> Uracil + deoxyribose-1-phosphate in the cytosol. deoxyuridine:orthophosphate 2-deoxy-D-ribosyltransferase (EC 2.4.2.2, 2.4.2.4), encoded by KDHFCO_05560 or KDHFCO_08290.
- Phosphate + Nebularine <-> Ribose 1-phosphate + Purine in the cytosol. purine-nucleoside:phosphate ribosyltransferase (EC 2.4.2.1), encoded by KDHFCO_08290.
- Phosphate + N-Ribosylnicotinamide -> H+ + Ribose 1-phosphate + Nicotinamide in the cytosol. N-Ribosylnicotinamide:orthophosphate ribosyltransferase (EC 2.4.2.1), encoded by KDHFCO_08290.
- Phosphate + Nicotinate D-ribonucleoside -> H+ + Ribose 1-phosphate + Niacin in the cytosol. Nicotinate D-ribonucleoside:orthophosphate ribosyltransferase (EC 2.4.2.1), encoded by KDHFCO_08290.
- Phosphate + Xanthosine -> Ribose 1-phosphate + XAN in the cytosol. Xanthosine:orthophosphate ribosyltransferase (EC 2.4.2.1), encoded by KDHFCO_08290.